Benzoate Metabolism in an organism or community that the file does not name
Subsystem of target_model_Cluster23_nrps (kaist-sbml/gem), a genome-scale metabolic model of an organism or community that the file does not name. It holds 5 reactions and 7 genes.

reaction | equation | compartment | EC | gene rule | PMID
PCADYOX: protocatechuate 3,4-dioxygenase | 3,4-Dihydroxybenzoate + O2 => 2 H+ + cis,cis-Butadiene-1,2,4-tricarboxylate | cytoplasm | 1.13.11.3 | SAP1_RS09040 and SAP1_RS09035 | -
MUCCY: 3-carboxy-cis,cis-muconate cycloisomerase | cis,cis-Butadiene-1,2,4-tricarboxylate + H+ => 4-Carboxymuconolactone | cytoplasm | - | SAP1_RS09045 | -
4CMLCL: 4-carboxymuconolactone decarboxylase | 4-Carboxymuconolactone + H+ => 5-Oxo-4,5-dihydrofuran-2-acetate + CO2 | cytoplasm | - | SAP1_RS09050 or SAP1_RS10405 | -
OXOAEL: 3-oxoadipate enol-lactone hydrolase | H2O + 5-Oxo-4,5-dihydrofuran-2-acetate => 3-Oxoadipate + H+ | cytoplasm | 3.1.1.24 | SAP1_RS09050 or SAP1_RS10405 | -
3OADPCOAT: 3-oxoadipate CoA-transferase | Succinyl-CoA + 3-Oxoadipate => 3-Oxoadipyl-CoA + Succinate | cytoplasm | 2.8.3.6 | SAP1_RS09025 and SAP1_RS09020 | -